One subsystem of MethanosarcinaBarkeri.mdl (vicru93/Community-scale-metabolic-modelling-in-AD), a genome-scale metabolic model of an organism or community that the file does not name: 6 reactions and 38 genes.
The model file names no subsystems; reactions are grouped by the subsystem or pathway that their identifiers have in BiGG, VMH, KEGG or MetaCyc, so a group may be only a fragment of its pathway.

1. calcium transport in/out via proton antiporter, EC 2.A.19.-.-
   Ca2+ [cytosol] + H+ [extracellular space] ⇌ Ca2+ [extracellular space] + H+ [cytosol]
   Genes: MethanosarcinaBarkeri.CDS.1681 and MethanosarcinaBarkeri.CDS.1681_mRNA

2. phosphate-transporting ATPase, EC 7.3.2.1, 3.6.3.27
   H2O [cytosol] + ATP [cytosol] + Phosphate [extracellular space] → ADP [cytosol] + 2 Phosphate [cytosol] + H+ [cytosol]
   Genes: (MethanosarcinaBarkeri.CDS.3238 and MethanosarcinaBarkeri.CDS.3237 and MethanosarcinaBarkeri.CDS.3757 and MethanosarcinaBarkeri.CDS.3759 and MethanosarcinaBarkeri.CDS.3237_mRNA and MethanosarcinaBarkeri.CDS.3236_mRNA and MethanosarcinaBarkeri.CDS.3239_mRNA and MethanosarcinaBarkeri.CDS.3238_mRNA and MethanosarcinaBarkeri.CDS.3239 and MethanosarcinaBarkeri.CDS.3760 and MethanosarcinaBarkeri.CDS.3758 and MethanosarcinaBarkeri.CDS.3758_mRNA and MethanosarcinaBarkeri.CDS.3760_mRNA and MethanosarcinaBarkeri.CDS.3236 and MethanosarcinaBarkeri.CDS.3759_mRNA and MethanosarcinaBarkeri.CDS.3757_mRNA) or (MethanosarcinaBarkeri.CDS.3676_mRNA and MethanosarcinaBarkeri.CDS.5248 and MethanosarcinaBarkeri.CDS.3676 and MethanosarcinaBarkeri.CDS.4968_mRNA and MethanosarcinaBarkeri.CDS.1724 and MethanosarcinaBarkeri.CDS.4968 and MethanosarcinaBarkeri.CDS.5248_mRNA and MethanosarcinaBarkeri.CDS.1 and MethanosarcinaBarkeri.CDS.1_mRNA and MethanosarcinaBarkeri.CDS.1724_mRNA)

3. ATP phosphohydrolase (ferric-ion-transporting), EC 3.6.3.30
   H2O [cytosol] + ATP [cytosol] + fe3 [extracellular space] → ADP [cytosol] + Phosphate [cytosol] + H+ [cytosol] + fe3 [cytosol]
   Genes: MethanosarcinaBarkeri.CDS.778 and MethanosarcinaBarkeri.CDS.778_mRNA

4. Proton sodium antiport
   H+ [cytosol] + Na+ [extracellular space] ⇌ H+ [extracellular space] + Na+ [cytosol]
   Genes: MethanosarcinaBarkeri.CDS.505_mRNA and MethanosarcinaBarkeri.CDS.505

5. Mercury (Hg+2) ABC transporter (periplasm)
   H2O [cytosol] + ATP [cytosol] + Hg2+ [cytosol] → ADP [cytosol] + Phosphate [cytosol] + H+ [cytosol] + Hg2+ [extracellular space]
   Genes: MethanosarcinaBarkeri.CDS.673 and MethanosarcinaBarkeri.CDS.4585 and MethanosarcinaBarkeri.CDS.4907 and MethanosarcinaBarkeri.CDS.2327 and MethanosarcinaBarkeri.CDS.2326 and MethanosarcinaBarkeri.CDS.5230

6. enterobactin Fe(III) binding (spontaneous)
   Enterobactin + fe3 ⇌ Fe-enterochlin  (extracellular space)

Subsystem: Inorganic Ion Transport and Metabolism